A KEGG organism pathway
Organism: Treponema putidum (Prokaryotes > Bacteria > Spirochaetota > Treponema)
Genes are placed on KEGG's reference pathway by orthology. The organism may not use every step.

Reaction sequence 1:
(1) alpha-D-Glucose => alpha-D-Glucose 6-phosphate. ATP + alpha-D-Glucose <=> ADP + alpha-D-Glucose 6-phosphate (R01786, EC 2.7.1.1). Catalysed by hexokinase: JO40_00255.
(2) alpha-D-Glucose 6-phosphate <=> D-Fructose 6-phosphate (R13199, EC 5.3.1.9). Catalysed by glucose-6-phosphate isomerase: pgi (JO40_02395).
(3) D-Fructose 6-phosphate => D-Fructose 1,6-bisphosphate. ATP + D-Fructose 6-phosphate <=> ADP + D-Fructose 1,6-bisphosphate (R00756, EC 2.7.1.11). Catalysed by 6-phosphofructokinase 1: JO40_06325.
(4) D-Fructose 1,6-bisphosphate <=> Glycerone phosphate + D-Glyceraldehyde 3-phosphate (R01068, EC 4.1.2.13). Catalysed by fructose-bisphosphate aldolase, class I: JO40_04140.
(5) Glycerone phosphate <=> D-Glyceraldehyde 3-phosphate. D-Glyceraldehyde 3-phosphate <=> Glycerone phosphate (R01015, EC 5.3.1.1). Catalysed by triosephosphate isomerase (TIM): tpiA (JO40_09115).
(6) D-Glyceraldehyde 3-phosphate <=> 3-Phospho-D-glyceroyl phosphate. D-Glyceraldehyde 3-phosphate + Orthophosphate + NAD+ <=> 3-Phospho-D-glyceroyl phosphate + NADH + H+ (R01061, EC 1.2.1.12). Catalysed by glyceraldehyde 3-phosphate dehydrogenase (phosphorylating): JO40_11875.
(7) 3-Phospho-D-glyceroyl phosphate <=> 3-Phospho-D-glycerate. ATP + 3-Phospho-D-glycerate <=> ADP + 3-Phospho-D-glyceroyl phosphate (R01512, EC 2.7.2.3). Catalysed by phosphoglycerate kinase: pgk (JO40_10635).
(8) 3-Phospho-D-glycerate <=> 2-Phospho-D-glycerate. 2-Phospho-D-glycerate <=> 3-Phospho-D-glycerate (R01518, EC 5.4.2.11). Catalysed by 2,3-bisphosphoglycerate-dependent phosphoglycerate mutase: gpmA (JO40_10710).
(9) 2-Phospho-D-glycerate <=> Phosphoenolpyruvate. 2-Phospho-D-glycerate <=> Phosphoenolpyruvate + H2O (R00658, EC 4.2.1.11). Catalysed by enolase 1/2/3: eno (JO40_01310).
(10) Phosphoenolpyruvate => Pyruvate. ATP + Pyruvate <=> ADP + Phosphoenolpyruvate (R00200, EC 2.7.1.40). Catalysed by pyruvate kinase: JO40_02070.

Reaction sequence 2:
(1) Glycine + Lipoylprotein <=> [Protein]-S8-aminomethyldihydrolipoyllysine + CO2 (R03425, EC 1.4.4.2). Catalysed by glycine cleavage system P protein (glycine dehydrogenase) subunit 1: JO40_11440; glycine cleavage system P protein (glycine dehydrogenase) subunit 2: JO40_11435.
(2) [Protein]-S8-aminomethyldihydrolipoyllysine + Tetrahydrofolate <=> Dihydrolipoylprotein + 5,10-Methylenetetrahydrofolate + Ammonia (R04125, EC 2.1.2.10). Catalysed by glycine cleavage system T protein (aminomethyltransferase): JO40_11450.
(3) Dihydrolipoylprotein => Lipoylprotein. Dihydrolipoylprotein + NAD+ <=> Lipoylprotein + NADH + H+ (R03815, EC 1.8.1.4). Catalysed by dihydrolipoyl dehydrogenase: JO40_11460.
(4) From the substrate of step 2: Glycine + Tetrahydrofolate => Ammonia + 5,10-Methylenetetrahydrofolate. Glycine + Tetrahydrofolate + NAD+ <=> 5,10-Methylenetetrahydrofolate + Ammonia + CO2 + NADH + H+ (R01221, EC 1.4.1.27). Catalysed by glycine cleavage system P protein (glycine dehydrogenase) subunit 1: JO40_11440; glycine cleavage system P protein (glycine dehydrogenase) subunit 2: JO40_11435; dihydrolipoyl dehydrogenase: JO40_11460; glycine cleavage system T protein (aminomethyltransferase): JO40_11450; glycine cleavage system H protein: JO40_11445.

Reaction sequence 3 (genes listed for only part of it):
(1) Pyruvate + Thiamin diphosphate => 2-(alpha-Hydroxyethyl)thiamine diphosphate. Reaction R00014. No gene is listed for this step.
(2) 2-(alpha-Hydroxyethyl)thiamine diphosphate + Enzyme N6-(lipoyl)lysine => [Dihydrolipoyllysine-residue acetyltransferase] S-acetyldihydrolipoyllysine + Thiamin diphosphate. Reaction R03270. No gene is listed for this step.
(3) [Dihydrolipoyllysine-residue acetyltransferase] S-acetyldihydrolipoyllysine => Acetyl-CoA + Enzyme N6-(dihydrolipoyl)lysine. Reaction R02569. No gene is listed for this step.
- Alternative to steps 1-3: Pyruvate => Acetyl-CoA. Pyruvate + CoA + NAD+ <=> Acetyl-CoA + CO2 + NADH + H+ (R00209, EC 1.2.1.104). Catalysed by dihydrolipoyl dehydrogenase: JO40_11460. Alternatively: 2 Reduced ferredoxin + Acetyl-CoA + CO2 + 2 H+ <=> 2 Oxidized ferredoxin + Pyruvate + CoA (R01196, EC 1.2.7.1). Catalysed by pyruvate-ferredoxin/flavodoxin oxidoreductase: JO40_00415, JO40_01255. Alternatively: Pyruvate + CoA + Oxidized flavodoxin <=> Acetyl-CoA + CO2 + Reduced flavodoxin (R10866, EC 1.2.8.1). Catalysed by pyruvate-ferredoxin/flavodoxin oxidoreductase: JO40_00415, JO40_01255.
(4) Enzyme N6-(dihydrolipoyl)lysine => Enzyme N6-(lipoyl)lysine. Enzyme N6-(dihydrolipoyl)lysine + NAD+ <=> Enzyme N6-(lipoyl)lysine + NADH + H+ (R07618, EC 1.8.1.4). Catalysed by dihydrolipoyl dehydrogenase: JO40_11460.

Reaction sequence 4:
(1) Acetyl-CoA <=> Acetyl phosphate. Acetyl-CoA + Orthophosphate <=> CoA + Acetyl phosphate (R00230, EC 2.3.1.8). Catalysed by phosphate acetyltransferase: JO40_03290.
(2) Acetyl phosphate <=> Acetate. ATP + Acetate <=> ADP + Acetyl phosphate (R00315, EC 2.7.2.1). Catalysed by acetate kinase: JO40_06940.

Reaction sequence 5 (genes listed for only part of it):
(1) CO2 + D-Ribulose 1,5-bisphosphate => 3-Phospho-D-glycerate. Reaction R00024. No gene is listed for this step.
(2) 3-Phospho-D-glycerate <=> 3-Phospho-D-glyceroyl phosphate. Reaction R01512 (pgk), as in step 7 of reaction sequence 1.
(3) 3-Phospho-D-glyceroyl phosphate <=> D-Glyceraldehyde 3-phosphate. Reaction R01061 (JO40_11875), as in step 6 of reaction sequence 1.
(4) D-Glyceraldehyde 3-phosphate <=> Glycerone phosphate. Reaction R01015 (tpiA), as in step 5 of reaction sequence 1.
(5) D-Glyceraldehyde 3-phosphate + Glycerone phosphate <=> D-Fructose 1,6-bisphosphate. Reaction R01068 (JO40_04140), as in step 4 of reaction sequence 1.
(6) D-Fructose 1,6-bisphosphate => D-Fructose 6-phosphate. Reaction R00762. No gene is listed for this step.
(7) D-Fructose 6-phosphate + D-Glyceraldehyde 3-phosphate <=> D-Erythrose 4-phosphate + D-Xylulose 5-phosphate (R01067, EC 2.2.1.1). Catalysed by transketolase: JO40_10925.
(8) D-Erythrose 4-phosphate + Glycerone phosphate => Sedoheptulose 1,7-bisphosphate. Sedoheptulose 1,7-bisphosphate <=> Glycerone phosphate + D-Erythrose 4-phosphate (R01829, EC 4.1.2.13). Catalysed by fructose-bisphosphate aldolase, class I: JO40_04140.
(9) From the product of step 7: D-Erythrose 4-phosphate + D-Fructose 6-phosphate <=> Sedoheptulose 7-phosphate + D-Glyceraldehyde 3-phosphate. Reaction R08575. No gene is listed for this step.
(10) From the product of step 8: Sedoheptulose 1,7-bisphosphate => Sedoheptulose 7-phosphate. Reaction R01845. No gene is listed for this step.
(11) Sedoheptulose 7-phosphate + D-Glyceraldehyde 3-phosphate <=> D-Ribose 5-phosphate + D-Xylulose 5-phosphate (R01641, EC 2.2.1.1). Catalysed by transketolase: JO40_10925.
(12) D-Ribose 5-phosphate <=> D-Ribulose 5-phosphate (R01056, EC 5.3.1.6). Catalysed by ribose 5-phosphate isomerase A: JO40_11520; ribose 5-phosphate isomerase B: JO40_07220.
(13) From the product of step 11: D-Xylulose 5-phosphate <=> D-Ribulose 5-phosphate. D-Ribulose 5-phosphate <=> D-Xylulose 5-phosphate (R01529, EC 5.1.3.1). Catalysed by ribulose-phosphate 3-epimerase: JO40_05115.
(14) D-Ribulose 5-phosphate => D-Ribulose 1,5-bisphosphate. Reaction R01523. No gene is listed for this step.

Further reactions:
- Acetyl-CoA => Malonyl-CoA. ATP + Acetyl-CoA + HCO3- <=> ADP + Orthophosphate + Malonyl-CoA (R00742, EC 6.4.1.2). Catalysed by acetyl-CoA carboxylase, biotin carboxylase subunit: JO40_02775; acetyl-CoA carboxylase carboxyl transferase subunit alpha: JO40_02785; acetyl-CoA carboxylase carboxyl transferase subunit beta: JO40_02780; acetyl-CoA carboxylase biotin carboxyl carrier protein: JO40_02770.
- Fumarate <=> (S)-Malate. (S)-Malate <=> Fumarate + H2O (R01082, EC 4.2.1.2). Catalysed by fumarate hydratase subunit alpha: JO40_11680; fumarate hydratase subunit beta: JO40_11675.
- Pyruvate => Phosphoenolpyruvate. ATP + Pyruvate + Orthophosphate <=> AMP + Phosphoenolpyruvate + Diphosphate (R00206, EC 2.7.9.1). Catalysed by pyruvate, orthophosphate dikinase: JO40_01985, JO40_11800.
- Glycine => L-Serine. 5,10-Methylenetetrahydrofolate + Glycine + H2O <=> Tetrahydrofolate + L-Serine (R00945, EC 2.1.2.1). Catalysed by glycine hydroxymethyltransferase: JO40_03455.
- Hydroxypyruvate => D-Glycerate. D-Glycerate + NAD+ <=> Hydroxypyruvate + NADH + H+ (R01388, EC 1.1.1.29). Catalysed by glycerate dehydrogenase: JO40_11425.
- (S)-Malate <=> Pyruvate. (S)-Malate + NAD+ <=> Pyruvate + CO2 + NADH + H+ (R00214, EC 1.1.1.38). Catalysed by malate dehydrogenase (oxaloacetate-decarboxylating): JO40_08335.
- Acetate => Acetyl-CoA. ATP + Acetate + CoA <=> AMP + Diphosphate + Acetyl-CoA (R00235, EC 6.2.1.1). Catalysed by acetyl-CoA synthetase: JO40_05235.
- 10-Formyltetrahydrofolate => 5,10-Methenyltetrahydrofolate. 5,10-Methenyltetrahydrofolate + H2O <=> 10-Formyltetrahydrofolate + H+ (R01655, EC 3.5.4.9). Catalysed by methylenetetrahydrofolate dehydrogenase (NADP+) / methenyltetrahydrofolate cyclohydrolase: JO40_05380; methenyltetrahydrofolate cyclohydrolase: JO40_03865.
- 5,10-Methenyltetrahydrofolate => 5,10-Methylenetetrahydrofolate. 5,10-Methylenetetrahydrofolate + NADP+ <=> 5,10-Methenyltetrahydrofolate + NADPH (R01220, EC 1.5.1.5). Catalysed by methylenetetrahydrofolate dehydrogenase (NADP+) / methenyltetrahydrofolate cyclohydrolase: JO40_05380.
- 2-Dehydro-3-deoxy-D-gluconate => 2-Dehydro-3-deoxy-6-phospho-D-gluconate. ATP + 2-Dehydro-3-deoxy-D-gluconate <=> ADP + 2-Dehydro-3-deoxy-6-phospho-D-gluconate (R01541, EC 2.7.1.45). Catalysed by 2-dehydro-3-deoxygluconokinase: JO40_04060.
- D-Ribose 5-phosphate <=> 5-Phospho-alpha-D-ribose 1-diphosphate. ATP + D-Ribose 5-phosphate <=> AMP + 5-Phospho-alpha-D-ribose 1-diphosphate (R01049, EC 2.7.6.1). Catalysed by ribose-phosphate pyrophosphokinase: JO40_04205.
- 2-Oxoglutarate <=> L-Glutamate. L-Glutamate + NADP+ + H2O <=> 2-Oxoglutarate + Ammonia + NADPH + H+ (R00248, EC 1.4.1.3). Catalysed by glutamate dehydrogenase (NAD(P)+): JO40_01865.
- L-Glutamate => L-threo-3-Methylaspartate. L-threo-3-Methylaspartate <=> L-Glutamate (R00262, EC 5.4.99.1). Catalysed by methylaspartate mutase sigma subunit: JO40_00630; methylaspartate mutase epsilon subunit: JO40_01080.
- L-threo-3-Methylaspartate => Mesaconate. L-threo-3-Methylaspartate <=> Mesaconate + Ammonia (R03696, EC 4.3.1.2). Catalysed by methylaspartate ammonia-lyase: JO40_01075.
- Crotonoyl-CoA => Butanoyl-CoA. Butanoyl-CoA + NAD+ <=> Crotonoyl-CoA + NADH + H+ (R01171, EC 1.3.1.44). Catalysed by enoyl-[acyl-carrier protein] reductase / trans-2-enoyl-CoA reductase (NAD+): JO40_02745.
- 2-Oxoglutarate => Succinyl-CoA. 2-Oxoglutarate + CoA + NAD+ <=> Succinyl-CoA + CO2 + NADH + H+ (R08549, EC 1.2.1.105). Catalysed by dihydrolipoyl dehydrogenase: JO40_11460.
- alpha-D-Glucose 6-phosphate <=> beta-D-Fructose 6-phosphate (R02740, EC 5.3.1.9). Catalysed by glucose-6-phosphate isomerase: pgi.
- L-Serine => Ammonia + Pyruvate. L-Serine <=> Pyruvate + Ammonia (R00220, EC 4.3.1.17). Catalysed by L-serine dehydratase: JO40_11760, JO40_11765.
- Ammonia => Carbamoyl phosphate. ATP + Ammonia + HCO3- <=> ADP + Carbamoyl phosphate + H2O (R00150, EC 2.7.2.2). Catalysed by carbamate kinase: JO40_01455.

Name of this pathway: Carbon metabolism - Treponema putidum
KEGG pathway tpk01200
Class: Pathway map

Modules complete in this genome:
- Glycolysis, core module involving three-carbon compounds (M00002)
- PRPP biosynthesis, ribose-5P => PRPP (M00005)
- Glycolysis (Embden-Meyerhof pathway), glucose => pyruvate (M00001)
- Glycine cleavage system (M00621)
- Phosphate acetyltransferase-acetate kinase pathway, acetyl-CoA => acetate (M00579)
- Pyruvate oxidation, pyruvate => acetyl-CoA (M00307)
